One subsystem of Path2Models BMID000000140886, a genome-scale metabolic model of Salmonella typhimurium (strain D23580): 4 reactions and 1 gene.
The model assigns no subsystems; reactions are grouped by the KEGG pathway of their KEGG reaction, so a group may be only a fragment of its pathway. Arrows are two-way because the pipeline did not curate directions.

1. Plasmanylcholine 2-acylhydrolase, EC 3.1.1.4
   1-alkyl-sn-glycero-3-phosphocholine + fatty acid anion <=> 2-acyl-1-alkyl-sn-glycero-3-phosphocholine + H2O  (intracellular)
   Genes: STMMW_39281
   KEGG R07387

2. Acyl-CoA:1-alkyl-sn-glycero-3-phosphocholine O-acyltransferase, EC 2.3.1.23, 2.3.1.63
   1-alkyl-sn-glycero-3-phosphocholine + acyl-CoA <=> CoA + 2-acyl-1-alkyl-sn-glycero-3-phosphocholine  (intracellular)
   Genes: STMMW_39281
   KEGG R03438

3. Plasmenylethanolamine 2-acylhydrolase, EC 3.1.1.4
   1-(alk-1-enyl)-sn-glycero-3-phosphoethanolamine + fatty acid anion <=> 1-(alk-1-enyl)-2-acyl-sn-glycero-3-phosphoethanolamine + H2O  (intracellular)
   Genes: STMMW_39281
   KEGG R07379

4. Acyl-CoA:1-alkenylglycerophosphoethanolamine O-acyltransferase, EC 2.3.1.121
   CoA + 1-(alk-1-enyl)-2-acyl-sn-glycero-3-phosphoethanolamine <=> acyl-CoA + 1-(alk-1-enyl)-sn-glycero-3-phosphoethanolamine  (intracellular)
   Genes: STMMW_39281
   KEGG R04413

Subsystem: Ether lipid metabolism